# De Novo Triacylglycerol Biosynthesis TG(22:0/17:0/i-22:0) (SMP0106153, PW107194)

Organism: Rattus norvegicus
Category: Metabolic

## Reactions
1. NADH + Dihydroxyacetone phosphate + Hydrogen Ion => NAD + Glycerol 3-phosphate; catalyst: Glycerol-3-phosphate dehydrogenase [NAD(+)], cytoplasmic (Gpd1l)
2. Docosanoyl-CoA + Glycerol 3-phosphate => Coenzyme A + LPA(22:0/0:0); catalyst: Glycerol-3-phosphate acyltransferase 2, mitochondrial (Gpat2)
3. Transport: LPA(22:0/0:0) [Mitochondrial Outer Membrane] => LPA(22:0/0:0) [Endoplasmic Reticulum Membrane]
4. Heptadecanoyl-CoA + LPA(22:0/0:0) => Coenzyme A + PA(22:0/17:0); catalyst: 1-acylglycerol-3-phosphate O-acyltransferase 1
5. Water + PA(22:0/17:0) => Phosphate + DG(22:0/17:0/0:0); catalyst: Lipin 2
6. Isodocosanoyl-CoA + DG(22:0/17:0/0:0) => Coenzyme A + TG(22:0/17:0/i-22:0); catalyst: Diacylglycerol O-acyltransferase (Dgat1)

## Linked pathways
Glycolysis via Dihydroxyacetone phosphate

## Proteins
Glycerol-3-phosphate dehydrogenase [NAD(+)] (Gpd1l, D3ZAP9); Glycerol-3-phosphate acyltransferase 2, mitochondrial (Gpat2, D3ZI76); 1-acylglycerol-3-phosphate O-acyltransferase 1; Lipin 2; Diacylglycerol O-acyltransferase 1 (Dgat1, Q9ERM3)

## Metabolites
Coenzyme A; DG(22:0/17:0/0:0); Dihydroxyacetone phosphate; Docosanoyl-CoA; Glycerol 3-phosphate; Heptadecanoyl-CoA; Hydrogen Ion; Isodocosanoyl-CoA; LPA(22:0/0:0); NAD; NADH; PA(22:0/17:0); Phosphate; TG(22:0/17:0/i-22:0); Water

## Description
A triglyceride (TG, triacylglycerol, TAG, or triacylglyceride) is an ester derived from glycerol and three fatty acids. Triglycerides are the main constituents of body fat in humans and other animals, as well as vegetable fat. They are also present in the blood to enable the bidirectional transference of adipose fat and blood glucose from the liver, and are a major component of human skin oils (Wikipedia). De novo biosynthesis of triglycerides is also known as the phosphatidic acid pathway, and it is mainly associated with the liver and adipose tissue. All membrane-localized enzymes are coloured dark green in the image. First, dihydroxyacetone phosphate (or glycerone phosphate) from glycolysis is used by the cytosolic enzyme glycerol-3-phosphate dehydrogenase [NAD(+)] to synthesize sn-glycerol 3-phosphate. Second, the mitochondrial outer membrane enzyme glycerol-3-phosphate acyltransferase esterifies an acyl-group to the sn-1 position of sn-glycerol 3-phosphate to form 1-acyl-sn-glycerol 3-phosphate (lysophosphatidic acid or LPA). The next three steps are localized to the endoplasmic reticulum membrane. The enzyme 1-acyl-sn-glycerol-3-phosphate acyltransferase converts LPA into phosphatidic acid (1,2-diacyl-sn-glycerol 3-phosphate) by esterifying an acyl-group to the sn-2 position of the glycerol backbone. Next, magnesium-dependent phosphatidate phosphatase catalyzes the conversion of phosphatidic acid into diacylglycerol. Last, the enzyme diacylglycerol O-acyltransferase synthesizes triacylglycerol from diacylglycerol and a fatty acyl-CoA.